One subsystem of . (ModelSEED/MicrobiomeNotebooks), a genome-scale metabolic model of Anaerotruncus colihominis DSM 17241: 8 reactions and 7 genes.
The model file names no subsystems; reactions are grouped by the subsystem or pathway that their identifiers have in BiGG, VMH, KEGG or MetaCyc, so a group may be only a fragment of its pathway.

- ATP + Toxopyrimidine -> ADP + H+ + 4-Amino-5-phosphomethyl-2-methylpyrimidine in the cytosol. ATP:4-amino-5-hydroxymethyl-2-methylpyrimidine 5-phosphotransferase (EC 2.7.1.49), encoded by NOEGFN_11555 or NOEGFN_11555.
- ATP + H+ + 4-Amino-5-phosphomethyl-2-methylpyrimidine -> ADP + 4-Amino-2-methyl-5-diphosphomethylpyrimidine in the cytosol. ATP:4-amino-2-methyl-5-phosphomethylpyrimidine phosphotransferase (EC 2.7.4.7), encoded by NOEGFN_11555.
- 4-Methyl-5--2-phosphoethyl-thiazole + 4-Amino-2-methyl-5-diphosphomethylpyrimidine -> PPi + Thiamine phosphate in the cytosol. 2-methyl-4-amino-5-hydroxymethylpyrimidine-diphosphate:4-methyl-5-(2-phosphoethyl)-thiazole 2-methyl-4-aminopyridine-5-methenyltransferase (EC 2.5.1.3), encoded by NOEGFN_11545.
- 2 H+ + 4-Amino-2-methyl-5-diphosphomethylpyrimidine + 2-(2-Carboxy-4-methylthiazol-5-yl)ethyl phosphate -> CO2 + PPi + Thiamine phosphate in the cytosol. thiamine-phosphate diphosphorylase (EC 2.5.1.3), encoded by NOEGFN_11545.
- ATP + Thiamin -> AMP + TPP + H+ in the cytosol. ATP:thiamine diphosphotransferase (EC 2.7.6.2), encoded by NOEGFN_15610 or NOEGFN_15610.
- Pyruvate + H+ + Glyceraldehyde3-phosphate -> CO2 + 1-deoxy-D-xylulose5-phosphate in the cytosol. 1-Deoxy-D-xylulose-5-phosphate pyruvate-lyase (carboxylating) (EC 2.2.1.7), encoded by NOEGFN_09410 or NOEGFN_11970.
- ATP + 4-Methyl-5--2-hydroxyethyl-thiazole -> ADP + H+ + 4-Methyl-5--2-phosphoethyl-thiazole in the cytosol. ATP:4-methyl-5-(2-hydroxyethyl)-thiazole 2-phosphotransferase (EC 2.7.1.50), encoded by NOEGFN_11540.
- S-Adenosyl-L-methionine + AIR -> Formate + L-Methionine + H+ + CO + 4-Amino-5-phosphomethyl-2-methylpyrimidine + 5'-Deoxyadenosine in the cytosol. thiC (gene name) (EC 4.1.99.17), encoded by NOEGFN_02855.

Subsystem: Thiamine metabolism